gapfilled_cpd00220_c0 (C-CoMP-STC/GEM-mit1002): Ubiquinone and other terpenoid-quinone biosynthesis
Organism: an organism or community that the file does not name
11 reactions and 12 genes.
The model file names no subsystems; reactions are grouped by the subsystem or pathway that their identifiers have in BiGG, VMH, KEGG or MetaCyc, so a group may be only a fragment of its pathway.

1. L-Tyrosine:2-oxoglutarate aminotransferase (rxn00527_c0), EC 2.6.1.1, 2.6.1.5, 2.6.1.57
   2-Oxoglutarate + L-Tyrosine <-> L-Glutamate + p-hydroxyphenylpyruvate  (cytosol)
   Genes: 2548 or 2073 or 2183

2. 4-Hydroxyphenylpyruvate:oxygen oxidoreductase (hydroxylating,decarboxylating) (rxn01827_c0), EC 1.13.11.27
   O2 + p-hydroxyphenylpyruvate -> CO2 + Homogentisate  (cytosol)
   Genes: 1490

3. chorismate pyruvate-lyase (4-hydroxybenzoate-forming) (rxn00966_c0), EC 4.1.3.40
   Chorismate -> Pyruvate + 4-Hydroxybenzoate  (cytosol)
   Genes: 64

4. solanesyl-diphosphate:4-hydroxybenzoate nonaprenyltransferase (rxn05034_c0), EC 2.5.1.39
   4-Hydroxybenzoate + Solanesyl diphosphate -> PPi + H+ + Nonaprenyl-4-hydroxybenzoate  (cytosol)
   Genes: 65

5. all-trans-octaprenyl-diphosphate:4-hydroxybenzoate 3-octaprenyltransferase (rxn03893_c0), EC 2.5.1.-, 2.5.1.39
   4-Hydroxybenzoate + Farnesylfarnesylgeraniol -> PPi + H+ + 3-Octaprenyl-4-hydroxybenzoate  (cytosol)
   Genes: 65

6. 3-octaprenyl-4-hydroxybenzoate carboxy-lyase (rxn03393_c0), EC 4.1.1.-
   H+ + 3-Octaprenyl-4-hydroxybenzoate -> CO2 + 2-Octaprenylphenol  (cytosol)
   Genes: 3497

7. rxn03394 (rxn03394_c0), EC 1.14.13.-
   NADPH + O2 + H+ + 2-Octaprenylphenol -> H2O + NADP + 2-Octaprenyl-6-hydroxyphenol  (cytosol)
   Genes: 2881

8. S-adenosyl-L-methionine:3-(all-trans-octaprenyl)benzene-1,2-diol 2-O-methyltransferase (rxn03395_c0), EC 2.1.1.222
   S-Adenosyl-L-methionine + 2-Octaprenyl-6-hydroxyphenol <-> S-Adenosyl-homocysteine + H+ + 2-Octaprenyl-6-methoxyphenol  (cytosol)
   Genes: 3656 or 2109 or 3656 or 2109

9. 3-demethylubiquinone-9 3-o-methyltransferase (rxn11946_c0), EC 2.1.1.64
   S-Adenosyl-L-methionine + 2-Octaprenyl-3-methyl-5-hydroxy-6-methoxy-1,4-benzoquinone <-> S-Adenosyl-homocysteine + H+ + Ubiquinone-8  (cytosol)
   Genes: 3656 or 2109 or 3656 or 2109

10. rxn03396 (rxn03396_c0), EC 1.14.13.-
   NADPH + O2 + 2-Octaprenyl-6-methoxyphenol -> H2O + NADP + H+ + 2-Octaprenyl-6-methoxy-1,4-benzoquinone  (cytosol)
   Genes: 2882

11. 2-Octaprenyl-3-methyl-6-methoxy-1,4-benzoquinone ,NADPH2:oxygen oxidoreductase (rxn04139_c0), EC 1.14.13.-
   NADPH + O2 + H+ + 2-Octaprenyl-3-methyl-6-methoxy-1,4-benzoquinone -> H2O + NADP + 2-Octaprenyl-3-methyl-5-hydroxy-6-methoxy-1,4-benzoquinone  (cytosol)
   Genes: 1428

Genes: 3656, 2109, 65, 2548, 2073, 2183, 64, 1428, 1490, 3497, 2881, 2882